Cardiolipin Biosynthesis CL(14:1(9Z)/16:0/20:1(11Z)/20:1(13Z)) (SMP0010224, PW011082)

Organism: Saccharomyces cerevisiae
Category: Metabolic

Description
The biosynthesis of cardiolipin (CL) begins in the endoplasmic reticulum. Glycerone phosphate interacts with an NADPH resulting in the release of NADP and glycerol 3-phosphate. Glycerol 3-phosphate reacts with glycerol-3-phosphate O-acyltransferase resulting in the release of 1-acyl-sn-glycerol 3-phosphate (lysophosphatidic acid or LysoPA). The resulting compound reacts with an acyl-CoA via lysophosphatidate acyltransferase, resulting in the release of a phosphatidic acid (PA or 1,2-diacyl-sn-glycerol 3-phosphate). Phosphatidic acid is transported to the mitochondrial outer membrane. Once in, it gets transported into the mitochondrial inner membrane. The phosphatidic acid reacts with cytidine triphosphate through a phosphatidate cytidyltransferase resulting in the release of a CDP-diacylglycerol (CDP-DG). The resulting compound reacts with a glycerol 3-phosphate through a CDP-diacylglycerol-glycerol-3-phosphate 3-phosphatidyltransferase resulting in the release of cytidine monophosphate and phosphatidylglycerophosphate (PGP). PGP reacts with phosphatidylglycerophosphatase GEP4 resulting in the release of phosphatidylglycerol (PG). PG reacts with a CDP-DG through a cardiolipin synthase resulting in the release of CL and cytidine monophosphate. Cardiolipin remodelling begins with the removal of an acyl chain to form 1-monolysocardiolipin (1-MLCL) via the lipase Cld1p. This is followed by the enzyme Taz1p transferring an acyl chain from a phospholipid (e.g. phosphatidylcholine) to reform cardiolipin.

Reactions
1. Hydrogen Ion + Glycerone phosphate + NADPH => NADP + Glycerol 3-phosphate
2. (2E)-Hexadecenoyl-CoA + Glycerol 3-phosphate => Coenzyme A + 1-palmitoylglycerol 3-phosphate; catalyst: Glycerol-3-phosphate O-acyltransferase (GPT2, SCT1)
3. Palmityl-CoA + 1-palmitoylglycerol 3-phosphate => Coenzyme A + PA(14:1(9Z)/16:0); catalyst: oleoyl-CoA: lysophosphatidate acyltransferase (LOA1, ALE1, TGL4, SLC1, TGL5)
4. Transport: PA(14:1(9Z)/16:0) [Mitochondrial Outer Membrane] => PA(14:1(9Z)/16:0) [Inner Membrane]; transporter: Ups1/Mdm35p heterodimer (UPS1, MDM35)
5. Transport: PA(14:1(9Z)/16:0) [Endoplasmic Reticulum] => PA(14:1(9Z)/16:0) [Mitochondrial Outer Membrane]; transporter: ERMES COMPLEX (MMM1, MDM12, MDM10, MDM34)
6. Cytidine triphosphate + Hydrogen Ion + PA(14:1(9Z)/16:0) => Pyrophosphate + CDP-DG(14:1(9Z)/16:0); catalyst: Phosphatidate cytidylyltransferase (CDS1, TAM41); EC 2.7.7.41
7. CDP-DG(14:1(9Z)/16:0) + Glycerol 3-phosphate => Cytidine monophosphate + PGP(14:1(9Z)/16:0) + Hydrogen Ion; catalyst: CDP-diacylglycerol--glycerol-3-phosphate 3-phosphatidyltransferase (PGS1); EC 2.7.8.5
8. Water + PGP(14:1(9Z)/16:0) => PG(14:1(9Z)/16:0) + Phosphate; catalyst: Phosphatidylglycerophosphatase GEP4, mitochondrial (GEP4); EC 3.1.3.27
9. PG(14:1(9Z)/16:0) + CDP-DG(20:1(11Z)/20:1(13Z)) => Cytidine monophosphate + Hydrogen Ion + CL(14:1(9Z)/16:0/20:1(11Z)/20:1(13Z)); catalyst: Cardiolipin synthase (CMP-forming) (CRD1); EC 2.7.8.41
10. CL(14:1(9Z)/16:0/20:1(11Z)/20:1(13Z)) => CL(14:1(9Z)/16:0/20:1(11Z)/20:1(13Z)) (the change is not specified)
11. CL(14:1(9Z)/16:0/20:1(11Z)/20:1(13Z)) => 1-MLCL(0:0/16:0/16:0/16:0); catalyst: lipase Cldp1 (CENPK1137D_3078)
12. 1-MLCL(0:0/16:0/16:0/16:0) => 2-MLCL(16:0/16:0/16:0/0:0)
13. 2-MLCL(16:0/16:0/16:0/0:0) => 2-MLCL(16:0/16:0/16:0/0:0) (the change is not specified)
14. 2-MLCL(16:0/16:0/16:0/0:0) => CL(14:1(9Z)/16:0/20:1(11Z)/20:1(13Z)); catalyst: transacylase Taz1p (CENPK1137D_1833)

Proteins
Glycerol-3-phosphate O-acyltransferase 2 (GPT2, P36148); Glycerol-3-phosphate O-acyltransferase 1 (SCT1, P32784); acyl-CoA:lyso-phospholipid acyltransferase (ALE1, Q08548); Probable 1-acyl-sn-glycerol-3-phosphate acyltransferase (SLC1, P33333); Lipase 4 (TGL4, P36165); Lysophosphatidic acid:oleoyl-CoA acyltransferase 1 (LOA1, Q06508); Lipase 5 (TGL5, Q12043); CDP-diacylglycerol--glycerol-3-phosphate 3-phosphatidyltransferase (PGS1, P25578); Phosphatidate cytidylyltransferase, mitochondrial (TAM41, P53230); Phosphatidylglycerophosphatase GEP4, mitochondrial (GEP4, P38812); Protein UPS1, mitochondrial (UPS1, Q05776); Mitochondrial distribution and morphology protein 34 (MDM34, P53083); Phosphatidate cytidylyltransferase (CDS1, P38221); Mitochondrial distribution and morphology protein 35 (MDM35, O60200); Maintenance of mitochondrial morphology protein 1 (MMM1, P41800); Mitochondrial distribution and morphology protein 10 (MDM10, P18409); Mitochondrial distribution and morphology protein 12 (MDM12, Q92328); Cardiolipin synthase (CMP-forming) (CRD1, Q07560); lipase Cldp1 (CENPK1137D_3078, N1P9W4); transacylase Taz1p (CENPK1137D_1833, N1NWI7)

Metabolites
(2E)-Hexadecenoyl-CoA; 1-MLCL(0:0/16:0/16:0/16:0); 1-palmitoylglycerol 3-phosphate; 2-MLCL(16:0/16:0/16:0/0:0); CDP-DG(14:1(9Z)/16:0); CDP-DG(20:1(11Z)/20:1(13Z)); CL(14:1(9Z)/16:0/20:1(11Z)/20:1(13Z)); Coenzyme A; Cytidine monophosphate; Cytidine triphosphate; Glycerol 3-phosphate; Glycerone phosphate; Hydrogen Ion; NADP; NADPH; PA(14:1(9Z)/16:0); PG(14:1(9Z)/16:0); PGP(14:1(9Z)/16:0); Palmityl-CoA; Phosphate; Pyrophosphate; Water